AGORA2 Streptococcus pneumoniae GA60132: Nucleotide salvage pathway
Organism: Streptococcus pneumoniae GA60132
4 reactions and 4 genes.

reaction | equation | compartment | EC | gene rule | PMID
ADPT: Adenine Phosphoribosyltransferase | Adenine + 5-Phospho-alpha-D-ribose 1-diphosphate → AMP + Diphosphate | cytosol | 2.4.2.7, 2.4.2.8 | CN39_RS10900 | -
GUAPRT: Guanine Phosphoribosyltransferase | Guanine + 5-Phospho-alpha-D-ribose 1-diphosphate → GMP + Diphosphate | cytosol | 2.4.2.22, 2.4.2.7, 2.4.2.8 | CN39_RS14345 | -
HXPRT: Hypoxanthine Phosphoribosyltransferase (Hypoxanthine) | Hypoxanthine + 5-Phospho-alpha-D-ribose 1-diphosphate → IMP + Diphosphate | cytosol | 2.4.2.8 | CN39_RS14345 | -
UPPRT: uracil phosphoribosyltransferase | 5-Phospho-alpha-D-ribose 1-diphosphate + uracil → Diphosphate + UMP | cytosol | 2.4.2.9 | CN39_RS09960 and (CN39_RS06940 or CN39_RS09960) | -